KBase model GCF_001685435.2: Alanine, aspartate and glutamate metabolism
Organism: Salimicrobium jeotgali
14 reactions and 17 genes.
The model file names no subsystems; reactions are grouped by the subsystem or pathway that their identifiers have in BiGG, VMH, KEGG or MetaCyc, so a group may be only a fragment of its pathway.

- 2 H2O + NAD + 1-Pyrroline-5-carboxylate <-> NADH + L-Glutamate + H+ in the cytosol. (S)-1-pyrroline-5-carboxylate:NAD+ oxidoreductase (EC 1.5.1.12), encoded by AAV35_RS10535.
- L-Glutamine + D-fructose-6-phosphate <-> L-Glutamate + D-Glucosamine phosphate in the cytosol. L-glutamine:D-fructose-6-phosphate isomerase (deaminating) (EC 2.6.1.16), encoded by AAV35_RS12445.
- H2O + NAD + L-Glutamate <-> NADH + NH3 + 2-Oxoglutarate + H+ in the cytosol. L-Glutamate:NAD+ oxidoreductase (deaminating) (EC 1.4.1.2, 1.4.1.3, 1.4.1.4), encoded by AAV35_RS06105 and AAV35_RS10460.
- H2O + NADP + L-Glutamate <-> NADPH + NH3 + 2-Oxoglutarate + H+ in the cytosol. L-Glutamate:NADP+ oxidoreductase (deaminating) (EC 1.4.1.3, 1.4.1.4), encoded by AAV35_RS10460 and AAV35_RS02830.
- 2-Oxoglutarate + L-Aspartate <-> L-Glutamate + Oxaloacetate in the cytosol. L-Aspartate:2-oxoglutarate aminotransferase (EC 2.6.1.1), encoded by AAV35_RS06310 and AAV35_RS08315.
- ATP + NH3 + L-Glutamate -> ADP + Phosphate + L-Glutamine + H+ in the cytosol. L-Glutamate:ammonia ligase (ADP-forming) (EC 6.3.1.2), encoded by AAV35_RS06785.
- H2O + ATP + L-Aspartate + L-Glutamine -> PPi + AMP + L-Glutamate + 2 H+ + L-Asparagine in the cytosol. L-aspartate:L-glutamine amido-ligase (AMP-forming) (EC 6.3.5.4), encoded by AAV35_RS02680.
- NADP + 2 L-Glutamate <-> NADPH + 2-Oxoglutarate + L-Glutamine + H+ in the cytosol. L-Glutamate:NADP+ oxidoreductase (transaminating) (EC 1.4.1.13), encoded by AAV35_RS09700 and AAV35_RS09695.
- H2O + L-Glutamine -> NH3 + L-Glutamate in the cytosol. L-Glutamine amidohydrolase (EC 3.5.1.2, 3.5.1.38, 6.3.5.4), encoded by AAV35_RS12200.
- H2O + L-Asparagine -> NH3 + L-Aspartate in the cytosol. L-Asparagine amidohydrolase (EC 3.5.1.1, 3.5.1.38), encoded by AAV35_RS06115.
- ATP + L-Aspartate + Citrulline <-> PPi + AMP + 2 H+ + L-Argininosuccinate in the cytosol. L-Citrulline:L-aspartate ligase (AMP-forming) (EC 6.3.4.5), encoded by AAV35_RS10155.
- L-Argininosuccinate <-> L-Arginine + Fumarate in the cytosol. 2-(Nomega-L-arginino)succinate arginine-lyase (fumarate-forming) (EC 4.3.2.1), encoded by AAV35_RS10150.
- L-Aspartate <-> NH3 + Fumarate in the cytosol. L-Aspartate ammonia-lyase (EC 3.5.1.38, 4.3.1.1), encoded by AAV35_RS11015.
- H2O + NAD + L-Alanine <-> NADH + NH3 + Pyruvate + H+ in the cytosol. L-Alanine:NAD+ oxidoreductase (deaminating) (EC 1.4.1.1), encoded by AAV35_RS01255.

Genes: AAV35_RS02680, AAV35_RS10150, AAV35_RS12445, AAV35_RS10535, AAV35_RS06105, AAV35_RS10460, AAV35_RS06785, AAV35_RS12200, AAV35_RS02830, AAV35_RS01255, AAV35_RS06310, AAV35_RS08315, AAV35_RS10155, AAV35_RS09700, AAV35_RS09695, AAV35_RS06115, AAV35_RS11015